Inositol phosphate metabolism in Lactobacillus reuteri SD2112 ATCC 55730
Subsystem of AGORA2 Lactobacillus reuteri SD2112 ATCC 55730, a genome-scale metabolic model of Lactobacillus reuteri SD2112 ATCC 55730, version 2.01. It holds 3 reactions and 1 gene.
Reactions are grouped by the subsystem they have in other AGORA2 strains.

- H2O + 1D-myo-inositol 1-phosphate(2-) => myo-inositol + phosphate in the cytoplasm. Myo-Inositol 1-Phosphatase (EC 3.1.3.25), encoded by 491077.3.peg.832.
- H2O + 1D-myo-inositol 3-phosphate(2-) => myo-inositol + phosphate in the cytoplasm. Myo-Inositol 3-Phosphatase (EC 3.1.3.25), encoded by 491077.3.peg.832.
- H2O + 1D-myo-inositol 4-phosphate(2-) => myo-inositol + phosphate in the cytoplasm. Myo-Inositol 4-Phosphatase (EC 3.1.3.25), encoded by 491077.3.peg.832.